One subsystem of SRR9222363.asm1 (Gibbons-Lab/2021_microbiome_course_data), a genome-scale metabolic model of an organism or community that the file does not name: 7 reactions and 6 genes.
The model file names no subsystems; reactions are grouped by the subsystem or pathway that their identifiers have in BiGG, VMH, KEGG or MetaCyc, so a group may be only a fragment of its pathway.

1. ABG4t2
   4-aminobenzoate-glutamate [extracellular space] + H+ [extracellular space] => 4-aminobenzoate-glutamate [cytosol] + H+ [cytosol]
   Genes: k141_173_42

2. CAt6
   Calcium [cytosol] + Sodium [extracellular space] <=> Calcium [extracellular space] + Sodium [cytosol]
   Genes: k141_81_100

3. GALt2_3
   Beta D-Galactose [extracellular space] + H+ [extracellular space] => Beta D-Galactose [cytosol] + H+ [cytosol]

4. NAt6
   H+ [extracellular space] + Sodium [extracellular space] => H+ [cytosol] + Sodium [cytosol]
   Genes: k141_84_142 or k141_8_39

5. D sorbitol transport in via proton symport
   H+ [extracellular space] + D-Sorbitol [extracellular space] => H+ [cytosol] + D-Sorbitol [cytosol]

6. XANt3
   Uracil [extracellular space] + Xanthine [extracellular space] => Uracil [cytosol] + Xanthine [cytosol]
   Genes: k141_81_101

7. Major Facilitator(MFS) TCDB:2.A.1.14.6
   Sodium [extracellular space] + Phosphate [extracellular space] => Sodium [cytosol] + Phosphate [cytosol]
   Genes: k141_8_110

Subsystem: Secondary transporters